One subsystem of 143 (SBRG/bigg_models), a genome-scale metabolic model of an organism or community that the file does not name: 10 reactions and 13 genes.

1. Alanine racemase, EC 5.1.1.1
   L-Alanine <-> D-Alanine  (cytosol)
   Genes: ECP_1233 or ECP_4270

2. D-Amino acid dehydrogenase, EC 1.4.99.1
   H2O + FAD + D-Alanine -> Ammonium + Pyruvate + FADH2  (cytosol)
   Genes: ECP_1232

3. L-alanine transaminase, EC 2.6.1.2
   L-Alanine + 2-Oxoglutarate <-> L-Glutamate + Pyruvate  (cytosol)
   Genes: ECP_2329 or ECP_2405

4. Aspartate transaminase, EC 2.6.1.1
   2-Oxoglutarate + L-Aspartate <-> Oxaloacetate + L-Glutamate  (cytosol)
   Genes: ECP_0939

5. L-asparaginase, EC 3.5.1.1, 3.5.1.38, 3.5.5.4
   H2O + L-Asparagine -> L-Aspartate + Ammonium  (periplasm)
   Genes: ECP_2951

6. VPAMT
   L-Alanine + 3-Methyl-2-oxobutanoate -> L-Valine + Pyruvate  (cytosol)
   Genes: ECP_3676

7. L-asparaginase, EC 3.5.1.1, 3.5.1.38, 3.5.5.4
   H2O + L-Asparagine -> Ammonium + L-Aspartate  (cytosol)
   Genes: ECP_1715 or ECP_0841

8. Asparagine synthase (glutamine-hydrolysing), EC 6.3.5.4
   ATP + L-Glutamine + H2O + L-Aspartate -> AMP + H+ + L-Glutamate + Diphosphate + L-Asparagine  (cytosol)
   Genes: ECP_0686

9. Asparagine synthetase, EC 6.3.1.1, 6.3.5.4
   Ammonium + ATP + L-Aspartate -> AMP + Diphosphate + H+ + L-Asparagine  (cytosol)
   Genes: ECP_3943

10. L-aspartase, EC 4.3.1.1
   L-Aspartate -> Fumarate + Ammonium  (cytosol)
   Genes: ECP_4383

Subsystem: Alanine and Aspartate Metabolism